Nicotinate and nicotinamide metabolism - Borrelia miyamotoi LB-2001
KEGG pathway bmo00760
Organism: Borrelia miyamotoi LB-2001 (Prokaryotes > Bacteria > Spirochaetota > Borrelia)
Genes are placed on KEGG's reference pathway by orthology. The organism may not use every step.
Only part of this genome's gene assignments is listed here.
Class: Metabolism > Metabolism of cofactors and vitamins

## Reactions
  Nicotinate D-ribonucleotide <=> Deamino-NAD+. ATP + Nicotinate D-ribonucleotide <=> Diphosphate + Deamino-NAD+ (R03005, EC 2.7.7.18). Catalysed by nicotinate-nucleotide adenylyltransferase: nadD (I871_04105).
  Nicotinamide D-ribonucleotide <=> NAD+. ATP + Nicotinamide D-ribonucleotide <=> Diphosphate + NAD+ (R00137, EC 2.7.7.18). Catalysed by nicotinate-nucleotide adenylyltransferase: nadD.
